R_bromii_L263 (cumbof/muODE): S-methyl-5-thio-alpha-D-ribose 1-phosphate degradation II
Organism: an organism or community that the file does not name
3 reactions and 5 genes.

1. O-acetyl-L-homoserine:methanethiol 3-amino-3-carboxypropyltransferase (rxn00453_c0), EC 2.5.1.49
   MTTL + O-Acetyl-L-homoserine → H+ + L-Methionine + Acetate  (cytosol)
   Genes: NZ_DS480312_1_213 or NZ_DS480317_1_42 or NZ_DS480326_1_29

2. O-acetyl-L-homoserine:hydrogen sulfide S-(3-amino-3-carboxypropyl)transferase (rxn00952_c0), EC 2.5.1.49
   O-Acetyl-L-homoserine + H2S → Acetate + Homocysteine  (cytosol)
   Genes: NZ_DS480312_1_213 or NZ_DS480317_1_42 or NZ_DS480326_1_29

3. O3-acetyl-L-serine:thiosulfate 2-amino-2-carboxyethyltransferase (reducing, L-cysteine-forming) (rxn05733_c0), EC 2.5.1.49
   O-Acetyl-L-serine + H2S2O3 + trdrd → H+ + Acetate + L-Cysteine + Sulfite + trdox  (cytosol)
   Genes: NZ_DS480312_1_212 or NZ_DS480312_1_213 or NZ_DS480317_1_42 or NZ_DS480326_1_27 or NZ_DS480326_1_29

Genes: NZ_DS480312_1_213, NZ_DS480317_1_42, NZ_DS480326_1_29, NZ_DS480312_1_212, NZ_DS480326_1_27